93061.132 (emmamglass/PATHGENN): Transport
Organism: Staphylococcus aureus subsp. aureus NCTC 8325
42 reactions.
The model file names no subsystems; reactions are grouped by the subsystem or pathway that their identifiers have in BiGG, VMH, KEGG or MetaCyc, so a group may be only a fragment of its pathway.

reaction | equation | compartment | EC | gene rule | PMID
rxn05669_c: Trans-Rxnbwi-115637.Ce.Maizeexp.Val_Val | H+ [extracellular] + L-Valine [extracellular] <=> H+ [cytosol] + L-Valine [cytosol] | several | - | - | -
rxn29122_c: TRANS-RXN0-240.cp | BIOT [extracellular] <=> BIOT [cytosol] | several | - | - | -
rxn31585_c: Light_rxn_2 | 3 Phosphate [extracellular] + 3 ADP [cytosol] + 14 H+ [extracellular] <=> 3 H2O [cytosol] + 3 ATP [cytosol] + 11 H+ [cytosol] | several | - | - | -
rxn05616_c: magnesium transport in/out via permease (no H+) | Mg [extracellular] <=> Mg [cytosol] | several | 1.A.35.-.- | - | -
rxn09300_c: Thiamine transport via diffusion (extracellular to periplasm) | Thiamin [extracellular] <=> Thiamin [cytosol] | several | - | - | -
rxn47074_c: Cotransport of L-cysteine and H+ | 2 L-Cysteine [extracellular] + 2 H+ [extracellular] <=> 2 H+ [cytosol] + 2 L-Cysteine [cytosol] | several | - | - | -
rxn08293_c: deoxyadenosine transport via diffusion (extracellular to periplasm) | Deoxyadenosine [extracellular] <=> Deoxyadenosine [cytosol] | several | - | - | -
rxn47471_c: Cotransport of L-methionine and H+ | 2 L-Methionine [extracellular] + 2 H+ [extracellular] <=> 2 L-Methionine [cytosol] + 2 H+ [cytosol] | several | - | - | -
rxn40745_c: Cotransport of L-phenylalanine and H+ | 2 L-Phenylalanine [extracellular] + 2 H+ [extracellular] <=> 2 L-Phenylalanine [cytosol] + 2 H+ [cytosol] | several | - | - | -
rxn08233_c: Chloride/Proton Antiport | 2 Cl- [extracellular] + H+ [extracellular] <=> H+ [cytosol] + 2 Cl- [cytosol] | several | - | - | -
rxn05165_c: Nonpolar-Amino-Acid-Transporting Atpase | H2O [extracellular] + L-Proline [extracellular] + ATP [cytosol] => ADP [cytosol] + Phosphate [cytosol] + H+ [cytosol] + L-Proline [cytosol] | several | 3.6.3.22 | - | -
rxn09193_c: L-proline transport via diffusion (extracellular to periplasm) | L-Proline [extracellular] <=> L-Proline [cytosol] | several | - | - | -
rxn09339_c: L-tyrosine transport via diffusion (extracellular to periplasm) | L-Tyrosine [extracellular] <=> L-Tyrosine [cytosol] | several | - | - | -
rxn05627_c: nitrate transport in via proton symport | H+ [extracellular] + Nitrate [extracellular] <=> H+ [cytosol] + Nitrate [cytosol] | several | - | - | -
rxn05674_c: L-Citrulline transport in via proton symport | Citrulline [extracellular] + H+ [extracellular] <=> H+ [cytosol] + Citrulline [cytosol] | several | - | - | -
rxn09019_c: nitrite Reductase (Menaquinole-8, periplasm) | 3 Menaquinol 8 [extracellular] + H+ [extracellular] + Nitrite [extracellular] => 3 Menaquinone 8 [cytosol] + 2 H2O [cytosol] + NH3 [cytosol] | several | - | - | -
rxn30531_c: Trithionate Reductase | Trithionate [extracellular] + Menaquinol 8 [extracellular] <=> Sulfite [cytosol] + H2S2O3 [cytosol] + Menaquinone 8 [cytosol] | several | - | - | -
rxn08317_c: deoxycytidine transport via diffusion (extracellular to periplasm) | Deoxycytidine [extracellular] <=> Deoxycytidine [cytosol] | several | - | - | -
rxn05222_c: tryptophan uptake | L-Tryptophan [extracellular] <=> L-Tryptophan [cytosol] | several | - | - | -
rxn46214_c: Cotransport of L-leucine and H+ | 2 H+ [extracellular] + 2 L-Leucine [extracellular] <=> 2 H+ [cytosol] + 2 L-Leucine [cytosol] | several | - | - | -
rxn12811_c: sulfate transport via sodium symport | Sulfate [extracellular] + 2 Na+ [extracellular] <=> Sulfate [cytosol] + 2 Na+ [cytosol] | several | - | - | -
rxn05166_c: Rxnbwi-115367.Ce | Co2+ [extracellular] + H2O [extracellular] + ATP [cytosol] <=> ADP [cytosol] + Phosphate [cytosol] + H+ [cytosol] + Co2+ [cytosol] | several | - | - | -
rxn05645_c: Riboflavin Transport In Via Proton Symport | H+ [extracellular] + Riboflavin [extracellular] <=> H+ [cytosol] + Riboflavin [cytosol] | several | - | - | -
COG3601_c: Pyridoxine active transporter | Pyridoxol [extracellular] + H2O [cytosol] + ATP [cytosol] => ADP [cytosol] + Phosphate [cytosol] + H+ [cytosol] + Pyridoxol [cytosol] | several | - | - | -
rxn05255_c: Folate Transport Via Proton Simport | Folate [extracellular] + H+ [extracellular] <=> H+ [cytosol] + Folate [cytosol] | several | - | - | -
rxn08186_c: calcium (Ca+2) transport via diffusion (extracellular to periplasm) | Ca2+ [extracellular] <=> Ca2+ [cytosol] | several | - | - | -
rxn08324_c: deoxyguanosine transport via diffusion (extracellular to periplasm) | Deoxyguanosine [extracellular] <=> Deoxyguanosine [cytosol] | several | - | - | -
rxn32452_c: Nicotinamide acid uptake | Nicotinamide [extracellular] <=> Nicotinamide [cytosol] | several | - | - | -
rxn29369_c: Trans-Rxnavi-26433.Ce.Brachyexp.2-Deoxyribose_2-Deoxyribose | Thyminose [extracellular] <=> Thyminose [cytosol] | several | - | - | -
rxn08947_c: manganese transport in via permease (no H+) | Mn2+ [extracellular] <=> Mn2+ [cytosol] | several | - | - | -
rxn31584_c: Light_rxn_1 | 2 NADPH [cytosol] + O2 [cytosol] + 14 H+ [cytosol] => 2 H2O [extracellular] + 2 NADP [cytosol] + 12 H+ [extracellular] | several | - | - | -
rxn47859_c: Cotransport of L-alanine and H+ | 2 L-Alanine [extracellular] + 2 H+ [extracellular] <=> 2 L-Alanine [cytosol] + 2 H+ [cytosol] | several | - | - | -
rxn44825_c: Cotransport of L-histidine and H+ | 2 H+ [extracellular] + 2 L-Histidine [extracellular] <=> 2 H+ [cytosol] + 2 L-Histidine [cytosol] | several | - | - | -
rxn42988_c: Cotransport of L-serine and H+ | 2 L-Serine [extracellular] + 2 H+ [extracellular] <=> 2 L-Serine [cytosol] + 2 H+ [cytosol] | several | - | - | -
rxn09865_c: aspartate-glutamate peroxisomal shuttle | L-Glutamate [extracellular] + L-Aspartate [extracellular] <=> L-Glutamate [cytosol] + L-Aspartate [cytosol] | several | - | - | -
rxn05244_c: Trans-Rxnbwi-115637.Ce.Maizeexp.Ile_Ile | H+ [extracellular] + L-Isoleucine [extracellular] <=> H+ [cytosol] + L-Isoleucine [cytosol] | several | - | - | -
rxn05226_c: D-Glucose Transport Via Pep:Pyr Pts | D-Glucose [extracellular] + Phosphoenolpyruvate [cytosol] => Pyruvate [cytosol] + D-glucose-6-phosphate [cytosol] | several | - | - | -
rxn42058_c: Cotransport of L-glycine and H+ | 2 Glycine [extracellular] + 2 H+ [extracellular] <=> 2 Glycine [cytosol] + 2 H+ [cytosol] | several | - | - | -
rxn09307_c: L-threonine transport via diffusion (extracellular to periplasm) | L-Threonine [extracellular] <=> L-Threonine [cytosol] | several | - | - | -
rxn08856_c: L-lysine transport via diffusion (extracellular to periplasm) | L-Lysine [extracellular] <=> L-Lysine [cytosol] | several | - | - | -
rxn05220_c: Trans-Rxnbwi-115362.Ce.Maizeexp.Asn_Asn | L-Asparagine [extracellular] <=> L-Asparagine [cytosol] | several | - | - | -
rxn27379_c: sodium independent glutamine/arginine exchange | L-Arginine [extracellular] + L-Glutamine [extracellular] <=> L-Arginine [cytosol] + L-Glutamine [cytosol] | several | - | - | -